AGORA2 Acinetobacter baumannii NIPH 601: Pyruvate metabolism
Organism: Acinetobacter baumannii NIPH 601
18 reactions and 25 genes.

1. aldehyde dehydrogenase (aminoacetaldehyde, nad[c]), EC 1.2.1.3
   Aminoacetaldehyde + H2O + NAD+ <=> Glycine + 2 H+ + NADH  (cytosol)
   Genes: F918_RS16570 or F918_RS15595 or F918_RS20020 or F918_RS09550 or F918_RS11390 or F918_RS17370

2. acetate kinase, EC 2.7.2.1
   Acetate + ATP <=> Acetyl phosphate + ADP  (cytosol)
   Genes: F918_RS19850

3. phosphotransacetylase, EC 2.3.1.8
   Acetyl-CoA + phosphate <=> Acetyl phosphate + CoA  (cytosol)
   Genes: F918_RS19855

4. 2-Oxogluterate synthase, EC 1.2.4.2, 1.8.1.4, 2.3.1.61
   CO2 + NADH + Succinyl-CoA => 2-Oxoglutarate + CoA + NAD+  (cytosol)
   Genes: F918_RS08430 or F918_RS08440 or F918_RS08435

5. alcohol dehydrogenase (glycerol), EC 1.1.1.1
   D-Glyceraldehyde + H+ + NADH <=> Glycerol + NAD+  (cytosol)
   Genes: F918_RS11405 or F918_RS08355 or F918_RS04990 or F918_RS11695 or F918_RS13150

6. L-Lactate dehydrogenase, irreversible
   2 Ferricytochrome c + L-lactate => 2 Ferrocytochrome C + 2 H+ + Pyruvate  (cytosol)
   Genes: F918_RS21865

7. D-Lactate Dehydrogenase, EC 1.1.1.28
   D-lactate + NAD+ <=> H+ + NADH + Pyruvate  (cytosol)
   Genes: F918_RS21860

8. pyruvate decarboxylase, EC 4.1.1.1
   H+ + Pyruvate => Acetaldehyde + CO2  (cytosol)
   Genes: F918_RS09560

9. acetaldehyde dehydrogenase (acetylating), EC 1.2.1.10
   Acetaldehyde + CoA + NAD+ <=> Acetyl-CoA + H+ + NADH  (cytosol)

10. Acetyl-CoA:carbon-dioxide ligase (ADP-forming), EC 6.4.1.2
   Acetyl-CoA + Carboxybiotin-carboxyl-carrier protein => Holocarboxylase (biotin covalent bound to Lys residue of apoC) + Malonyl-CoA  (cytosol)
   Genes: F918_RS07595 and F918_RS19155

11. L-Lactate dehydrogenase (ubiquinone), EC 1.1.2.3
   L-lactate + Ubiquinone-8 => Pyruvate + Ubiquinol-8  (cytosol)
   Genes: F918_RS21865

12. L-Lactate dehydrogenase (menaquinone), EC 1.1.2.3
   L-lactate + Menaquinone 8 => Menaquinol 8 + Pyruvate  (cytosol)
   Genes: F918_RS21865

13. Malic Enzyme (NADP), EC 1.1.1.40
   L-malate + NADP+ => CO2 + NADPH + Pyruvate  (cytosol)
   Genes: F918_RS10095

14. phosphoenolpyruvate carboxylase, reversible, EC 4.1.1.31
   H+ + Oxaloacetate + phosphate <=> CO2 + H2O + Phosphoenolpyruvate  (cytosol)
   Genes: F918_RS04920

15. D-Lactate dehydrogenase irreversible, EC 1.1.2.4, 1.1.2.5
   2 Ferricytochrome c + D-lactate => 2 Ferrocytochrome C + 2 H+ + Pyruvate  (cytosol)
   Genes: F918_RS21860

16. Hydroxyacylglutathione Hydrolase, EC 3.1.2.6
   H2O + (R)-S-lactoylglutathionate(1-) => Reduced glutathione + H+ + D-lactate  (cytosol)
   Genes: F918_RS10955

17. Lactoylglutathione Lyase, EC 4.4.1.5
   Reduced glutathione + methylglyoxal => (R)-S-lactoylglutathionate(1-)  (cytosol)
   Genes: F918_RS09670

18. D-lactate dehydrogenase, EC 1.1.2.4
   D-lactate + Ubiquinone-8 => Pyruvate + Ubiquinol-8  (cytosol)
   Genes: F918_RS21860